Androgen metabolism in Homo sapiens
Subsystem of blankName (saracardoso/Metabolic_Models), a genome-scale metabolic model of Homo sapiens. It holds 29 reactions and 23 genes.

1. MAR01945, EC 1.14.99.9
   H+ + NADPH + O2 + pregnenolone → 17alpha-hydroxypregnenolone + H2O + NADP+  (endoplasmic reticulum)
   Genes: CYP17A1 Closed in the default model.

2. MAR01960, EC 1.14.99.-
   17alpha-hydroxypregnenolone + NADPH + O2 ⇌ acetate + dehydroepiandrosterone + H2O + NADP+  (endoplasmic reticulum)
   Genes: CYP17A1 or BCO2
   Evidence: PMID 7578007, 10049998, 7578007, 10049998

3. MAR01968, EC 1.1.1.145
   dehydroepiandrosterone + NAD+ → 5-androstene-3,17-dione + H+ + NADH  (endoplasmic reticulum)
   Genes: HSD3B1 or HSD3B2 Closed in the default model.

4. MAR01971, EC 5.3.3.1
   5-androstene-3,17-dione + H+ + NAD+ → 4-androstene-3,17-dione + NADH  (endoplasmic reticulum)
   Genes: HSD3B1 or HSD3B2
   Evidence: PMID 2243100, 9536209 Closed in the default model.

5. MAR01974, EC 1.1.1.62, 1.1.1.64
   4-androstene-3,17-dione + H+ + NADPH → NADP+ + testosterone  (endoplasmic reticulum)
   Genes: HSD17B6 or HSD17B2 or HSD17B1 or HSD17B3 or HSD17B7 or HSD17B12 or AKR1C3 or HSD17B11 or HSD17B8
   Evidence: PMID 10049998 Closed in the default model.

6. MAR01977, EC 1.3.1.22
   H+ + NADPH + testosterone → 5-alpha-dihydrotestosterone + NADP+  (endoplasmic reticulum)
   Genes: SRD5A3 or SRD5A1 or SRD5A2
   Evidence: PMID 2339109, 1944596, 9208814, 17986282, 9536209

7. MAR02015, EC 1.3.1.22
   4-androstene-3,17-dione + H+ + NADPH ⇌ 5alpha-androstane-3,17-dione + NADP+  (endoplasmic reticulum)
   Genes: SRD5A3 or SRD5A1 or SRD5A2

8. MAR02017, EC 1.1.1.209, 1.1.1.213, 1.1.1.50
   5alpha-androstane-3,17-dione + H+ + NADH → androsterone + NAD+  (endoplasmic reticulum)
   Genes: AKR1C2 or AKR1C1 or AKR1C3 or AKR1C4

9. MAR02019, EC 1.1.1.209, 1.1.1.213, 1.1.1.50
   5alpha-androstane-3,17-dione + H+ + NADPH → androsterone + NADP+  (endoplasmic reticulum)
   Genes: AKR1C2 or AKR1C1 or AKR1C3 or AKR1C4 Closed in the default model.

10. MAR02020, EC 3.1.6.2
   androsterone sulfate + H2O ⇌ androsterone + H+ + sulfate  (cytosol)
   Genes: STS
   Evidence: PMID 2969800

11. MAR02025, EC 3.1.6.2
   5-alpha-dihydrotestosterone + H+ + sulfate → 5alpha-dihydrotestosterone-sulfate + H2O  (cytosol)
   Genes: STS
   Evidence: PMID 11886493 Closed in the default model.

12. MAR01944, EC 1.14.99.9
   H+ + NADPH + O2 + pregnenolone → 17alpha-hydroxypregnenolone + H2O + NADP+  (cytosol)
   Genes: CYP17A1
   Evidence: PMID 10406467

13. MAR01958, EC 4.1.2.30
   17alpha-hydroxypregnenolone + 2 H+ + 2 NADPH + O2 → acetaldehyde + dehydroepiandrosterone + 2 H2O + 2 NADP+  (cytosol)
   Genes: CYP17A1
   Evidence: PMID 10406467, 9536209 Closed in the default model.

14. MAR01967, EC 1.1.1.145
   dehydroepiandrosterone + NAD+ → 5-androstene-3,17-dione + H+ + NADH  (cytosol)
   Genes: HSD3B1 or HSD3B2 Closed in the default model.

15. MAR01970, EC 5.3.3.1
   5-androstene-3,17-dione + H+ + NAD+ → 4-androstene-3,17-dione + NADH  (cytosol)
   Genes: HSD3B1 or HSD3B2
   Evidence: PMID 2243100, 9536209 Closed in the default model.

16. MAR01973, EC 1.1.1.62, 1.1.1.64
   4-androstene-3,17-dione + H+ + NADPH → NADP+ + testosterone  (cytosol)
   Genes: HSD17B6 or HSD17B2 or HSD17B1 or HSD17B3 or HSD17B7 or HSD17B12 or AKR1C3 or HSD17B11 or HSD17B8
   Evidence: PMID 2197970, 8547185, 8075637, 9536209, 10049998 Closed in the default model.

17. MAR01976, EC 1.3.1.22
   H+ + NADPH + testosterone → 5-alpha-dihydrotestosterone + NADP+  (cytosol)
   Genes: SRD5A3 or SRD5A1 or SRD5A2
   Evidence: PMID 2339109, 1944596, 9208814, 17986282, 9536209

18. MAR01978, EC 1.1.1.50
   5-alpha-dihydrotestosterone + H+ + NADPH ⇌ 5alpha-androstane-3alpha,17beta-diol + NADP+  (cytosol)
   Genes: AKR1C4
   Evidence: PMID 11134149, 10487690

19. MAR02014, EC 1.3.1.3, 1.3.99.6
   4-androstene-3,17-dione + H+ + NADPH ⇌ 5alpha-androstane-3,17-dione + NADP+  (cytosol)
   Genes: AKR1D1

20. MAR02016, EC 1.1.1.209, 1.1.1.213, 1.1.1.50
   5alpha-androstane-3,17-dione + H+ + NADH → androsterone + NAD+  (cytosol)
   Genes: AKR1C2 or AKR1C1 or AKR1C3 or AKR1C4 Closed in the default model.

21. MAR02018, EC 1.1.1.209, 1.1.1.213, 1.1.1.50
   5alpha-androstane-3,17-dione + H+ + NADPH → androsterone + NADP+  (cytosol)
   Genes: AKR1C2 or AKR1C1 or AKR1C3 or AKR1C4 Closed in the default model.

22. MAR01969, EC 2.8.2.4
   dehydroepiandrosterone + PAPS → dehydroepiandrosterone sulfate + H+ + PAP  (cytosol)
   Genes: SULT1E1
   Evidence: PMID 7589785, 10049998

23. MAR01959, EC 1.14.99.-
   17alpha-hydroxypregnenolone + NADPH + O2 → acetate + dehydroepiandrosterone + H2O + NADP+  (cytosol)
   Genes: CYP17A1 or BCO2
   Evidence: PMID 7578007, 10049998, 7578007, 10049998

24. MAR01962, EC 2.8.2.2
   17alpha-hydroxypregnenolone + PAPS → 17alpha-hydroxypregnenolone sulfate + H+ + PAP  (cytosol)
   Genes: SULT2B1
   Evidence: PMID 1606923, 10049998

25. MAR01963, EC 3.1.6.2
   17alpha-hydroxypregnenolone sulfate + H2O → 17alpha-hydroxypregnenolone + H+ + sulfate  (cytosol)
   Genes: STS
   Evidence: PMID 1606923, 10049998 Closed in the default model.

26. MAR01982, EC 1.1.1.145
   17alpha-hydroxypregnenolone + NAD+ → H+ + NADH + pregn-5-ene-3,20-dione-17-ol  (cytosol)
   Genes: HSD3B1 or HSD3B2
   Evidence: PMID 2243100, 2770297, 1944309, 12832414 Closed in the default model.

27. MAR01983, EC 5.3.3.1
   pregn-5-ene-3,20-dione-17-ol → 17alpha-hydroxyprogesterone  (cytosol)
   Genes: HSD3B1 or HSD3B2
   Evidence: PMID 2243100 Closed in the default model.

28. MAR01952, EC 2.8.2.2
   PAPS + pregnenolone → H+ + PAP + pregnenolone sulfate  (cytosol)
   Genes: SULT2B1

29. MAR01953, EC 3.1.6.2
   H2O + pregnenolone sulfate → H+ + pregnenolone + sulfate  (cytosol)
   Genes: STS
   Evidence: PMID 10049998, 1606923 Closed in the default model.

Genes: CYP17A1, SULT2B1, STS, BCO2, HSD3B1, HSD3B2, SULT1E1, HSD17B6, HSD17B2, HSD17B1, HSD17B3, HSD17B7, HSD17B12, AKR1C3, HSD17B11, HSD17B8, SRD5A3, SRD5A1, SRD5A2, AKR1C4, AKR1D1, AKR1C2, AKR1C1